De Novo Triacylglycerol Biosynthesis TG(i-22:0/i-15:0/20:0) (PW150878)

Organism: Mus musculus
Category: Metabolic
Propagated by homology from PW043101

Summary:
A triglyceride (TG, triacylglycerol, TAG, or triacylglyceride) is an ester derived from glycerol and three fatty acids. Triglycerides are the main constituents of body fat in humans and other animals, as well as vegetable fat. They are also present in the blood to enable the bidirectional transference of adipose fat and blood glucose from the liver, and are a major component of human skin oils. (Wikipedia) De novo biosynthesis of triglycerides is also known as the phosphatidic acid pathway, and it is mainly associated with the liver and adipose tissue. All membrane-localized enzymes are coloured dark green in the image. First, dihydroxyacetone phosphate (or glycerone phosphate) from glycolysis is used by the cytosolic enzyme glycerol-3-phosphate dehydrogenase [NAD(+)] to synthesize sn-glycerol 3-phosphate. Second, the mitochondrial outer membrane enzyme glycerol-3-phosphate acyltransferase esterifies an acyl-group to the sn-1 position of sn-glycerol 3-phosphate to form 1-acyl-sn-glycerol 3-phosphate (lysophosphatidic acid or LPA). The next three steps are localized to the endoplasmic reticulum membrane. The enzyme 1-acyl-sn-glycerol-3-phosphate acyltransferase converts LPA into phosphatidic acid (1,2-diacyl-sn-glycerol 3-phosphate) by esterifying an acyl-group to the sn-2 position of the glycerol backbone. Next, magnesium-dependent phosphatidate phosphatase catalyzes the conversion of phosphatidic acid into diacylglycerol. Last, the enzyme diacylglycerol O-acyltransferase synthesizes triacylglycerol from diacylglycerol and a fatty acyl-CoA.

Proteins:
Glycerol-3-phosphate dehydrogenase [NAD(+)], cytoplasmic (Gpd1, P13707)

Metabolites:
Coenzyme A; DG(i-22:0/i-15:0/0:0); Dihydroxyacetone phosphate; Eicosanoyl-CoA; Glycerol 3-phosphate; Hydrogen Ion; Isodocosanoyl-CoA; Isopentadecanoyl-CoA; LysoPA(i-22:0/0:0); NAD; NADH; PA(i-22:0/i-15:0); Phosphate; TG(i-22:0/i-15:0/20:0); Water

Reactions among these elements:
1. Dihydroxyacetone phosphate + NADH => Glycerol 3-phosphate + NAD; enzyme: Glycerol-3-phosphate dehydrogenase [NAD(+)], cytoplasmic (Gpd1)
2. Isodocosanoyl-CoA + Glycerol 3-phosphate => Coenzyme A + LysoPA(i-22:0/0:0); enzyme: Glycerol-3-phosphate acyltransferase (Gpam)
3. LysoPA(i-22:0/0:0) + Isopentadecanoyl-CoA => Coenzyme A + PA(i-22:0/i-15:0); enzyme: 1-Acyl-sn-glycerol-3-phosphate acyltransferase (Agpat2)
4. PA(i-22:0/i-15:0) + Water => DG(i-22:0/i-15:0/0:0) + Phosphate; enzyme: Phosphatidate phosphatase (Lpin1)
5. DG(i-22:0/i-15:0/0:0) + Eicosanoyl-CoA => TG(i-22:0/i-15:0/20:0) + Coenzyme A; enzyme: Diacylglycerol O-acyltransferase